Threonine and Lysine Metabolism in an organism or community that the file does not name
Subsystem of GCF_902166045.1 (pascalaldo/bigg_models_data), a genome-scale metabolic model of an organism or community that the file does not name. It holds 13 reactions and 20 genes.
The model file names no subsystems; reactions are grouped by the subsystem or pathway that their identifiers have in BiGG, VMH, KEGG or MetaCyc, so a group may be only a fragment of its pathway.

reaction | equation | compartment | EC | gene rule | PMID
Aspartate kinase | L-Aspartate + ATP <=> 4-Phospho-L-aspartate + ADP | cytosol | 2.7.2.4 | CLOINNGCF_902166045_09115 or CLOINNGCF_902166045_09935 or CLOINNGCF_902166045_12535 or CLOINNGCF_902166045_23495 | -
Aspartate-semialdehyde dehydrogenase | L-Aspartate 4-semialdehyde + NADP+ + Phosphate <=> 4-Phospho-L-aspartate + H+ + NADPH | cytosol | 1.2.1.11 | CLOINNGCF_902166045_23500 | -
Homoserine dehydrogenase (NADPH) | L-Homoserine + NADP+ <=> L-Aspartate 4-semialdehyde + H+ + NADPH | cytosol | 1.1.1.3 | CLOINNGCF_902166045_23490 | -
Dihydrodipicolinate synthase | L-Aspartate 4-semialdehyde + Pyruvate => 2,3-Dihydrodipicolinate + 2 H2O + H+ | cytosol | - | CLOINNGCF_902166045_01690 or CLOINNGCF_902166045_06065 or CLOINNGCF_902166045_09945 | -
Dihydrodipicolinate reductase (NADPH) | 2,3-Dihydrodipicolinate + H+ + NADPH => NADP+ + 2,3,4,5-Tetrahydrodipicolinate | cytosol | 1.3.1.26 | CLOINNGCF_902166045_09950 | -
Tetrahydrodipicolinate succinylase | H2O + Succinyl-CoA + 2,3,4,5-Tetrahydrodipicolinate => CoA + N-Succinyl-2-L-amino-6-oxoheptanedioate | cytosol | 2.3.1.117 | CLOINNGCF_902166045_09955 | -
Succinyldiaminopimelate transaminase | 2-Oxoglutarate + N-Succinyl-LL-2,6-diaminoheptanedioate <=> L-Glutamate + N-Succinyl-2-L-amino-6-oxoheptanedioate | cytosol | 2.6.1.17 | CLOINNGCF_902166045_13855 or CLOINNGCF_902166045_15620 | -
Homoserine kinase | ATP + L-Homoserine => ADP + H+ + O-Phospho-L-homoserine | cytosol | 2.7.1.39 | CLOINNGCF_902166045_23480 | -
Threonine synthase | H2O + O-Phospho-L-homoserine => Phosphate + L-Threonine | cytosol | 4.2.3.1 | CLOINNGCF_902166045_23485 | -
Threonine aldolase | L-Threonine => Acetaldehyde + Glycine | cytosol | 4.1.2.48, 4.1.2.5 | CLOINNGCF_902166045_13775 | -
Succinyl-diaminopimelate desuccinylase | H2O + N-Succinyl-LL-2,6-diaminoheptanedioate => LL-2,6-Diaminoheptanedioate + Succinate | cytosol | 3.5.1.18 | CLOINNGCF_902166045_01635 or CLOINNGCF_902166045_09915 | -
Diaminopimelate epimerase | LL-2,6-Diaminoheptanedioate <=> Meso-2,6-Diaminoheptanedioate | cytosol | 5.1.1.7 | CLOINNGCF_902166045_09940 | -
Diaminopimelate decarboxylase | Meso-2,6-Diaminoheptanedioate + H+ => CO2 + L-Lysine | cytosol | 4.1.1.20 | CLOINNGCF_902166045_09930 | -